One subsystem of Male whole body metabolic reconstruction, Harvetta. (Digital-Metabolic-Twin-Centre/gpuGEM), a genome-scale metabolic model of Homo sapiens: 810 reactions and 31 genes (part 4 of 4).

reaction | equation | compartment | EC | gene rule | PMID
Cholesterol:NADP+ Delta7-Oxidoreductase | Hydrogen Ion + NADPH + 7-Dehydrocholesterol -> NADP + Cholesterol | cytosol | 1.3.1.21 | DHCR7 | -
Dimethylallyltranstransferase | Isopentenyl pyrophosphate + Dimethylallylpyrophosphate -> Pyrophosphate + Geranyl-PP | cytosol | 2.5.1.1 | FDPS | -
Geranyltranstransferase | Isopentenyl pyrophosphate + Geranyl-PP -> Pyrophosphate + Farnesyl pyrophosphate | cytosol | 2.5.1.10 | FDPS | -
Hydroxymethylglutaryl Coenzyme A Synthase (Ir) | H2O + Acetyl-CoA + Acetoacetyl-CoA -> Hydrogen Ion + CoA + 3-Hydroxy-3-methylglutaryl-CoA | cytosol | 4.1.3.5 | HMGCS1 or HMGCS1 | -
(R)-Mevalonate:NADP+ Oxidoreductase (Coa Acylating) | 2 NADP + CoA + Mevalonic acid <-> 2 Hydrogen Ion + 2 NADPH + 3-Hydroxy-3-methylglutaryl-CoA | cytosol | 1.1.1.34 | HMGCR | -
Cholesterol:NADP+ Delta7-Oxidoreductase | Hydrogen Ion + NADPH + 7-Dehydrocholesterol -> NADP + Cholesterol | cytosol | 1.3.1.21 | DHCR7 | -
"Presqualene-Diphosphate Diphosphate-Lyase (Reducing, Squalene-Forming)" | Hydrogen Ion + NADPH + Presqualene diphosphate -> NADP + Pyrophosphate + Squalene | cytosol | 2.5.1.21 | FDFT1 | -
Dimethylallyltranstransferase | Isopentenyl pyrophosphate + Dimethylallylpyrophosphate -> Pyrophosphate + Geranyl-PP | cytosol | 2.5.1.1 | FDPS | -
Geranyltranstransferase | Isopentenyl pyrophosphate + Geranyl-PP -> Pyrophosphate + Farnesyl pyrophosphate | cytosol | 2.5.1.10 | FDPS | -
Farnesyl-Diphosphate:Farnesyl-Diphosphate Farnesyltransferase | Pyrophosphate + Presqualene diphosphate <-> 2 Farnesyl pyrophosphate | cytosol | 2.5.1.21 | FDFT1 | -
"Lecithin-Cholesterol Acyltransferase, Formation of 1-Myristoylglycerophosphocholine" | Cholesterol + Phosphatidylcholine -> Cholesterol Ester + LysoPC(18:1(11Z)) | extracellular space | - | LCAT | -
Hydroxymethylglutaryl Coenzyme A Lyase | 3-Hydroxy-3-methylglutaryl-CoA -> Acetyl-CoA + Acetoacetic acid | compartment x | 4.1.3.4 | HMGCL | -
Acetyl Coenzyme A C-Acetyltransferase | 2 Acetyl-CoA -> CoA + Acetoacetyl-CoA | compartment x | 2.3.1.9 | KRT17 | -
"(S)-3-Hydroxy-3-Methylglutaryl Coenzyme A Acetoacetyl Coenzyme A-Lyase (Coa-Acetylating) Synthesis And Degradation of Ketone Bodies Valine, Leucine And Isoleucine Degradation " | Hydrogen Ion + CoA + 3-Hydroxy-3-methylglutaryl-CoA <-> Acetyl-CoA + Acetoacetyl-CoA + H2O | compartment x | 2.3.3.10 | HMGCS1 | -
"Lecithin-Cholesterol Acyltransferase, Formation of 1-Docosapentenoylglycerophosphocholine (Delta 4, 7, 10, 13, 16)" | Cholesterol + Phosphatidylcholine -> Cholesterol Ester + "1-Docosapentenoylglycerophosphocholine (Delta 4, 7, 10, 13, 16), Sn1-Lpc (22:5)-W6" | extracellular space | - | LCAT | -
C-3 Sterol Dehydrogenase (4-Methylzymosterol) | "4a-Carboxy-4b-methyl-5a-cholesta-8,24-dien-3b-ol" + NAD -> Hydrogen Ion + CO2 + 3-Keto-4-methylzymosterol + NADH | endoplasmic reticulum | 5.3.3.1 | NSDHL | -
Sterol O-Acyltransferase (Acyl-Coenzyme A: Cholesterol Acyltransferase) 1 | Cholesterol + R Group 2 Coenzyme A -> CoA + Cholesterol Ester | cytosol | - | SOAT1 | -
"Lecithin-Cholesterol Acyltransferase, Formation of 1-Pentadecanoylglycerophosphocholine" | Cholesterol + Phosphatidylcholine -> Cholesterol Ester + "1-Pentadecanoylglycerophosphocholine, Sn1-Lpc (15:0)" | extracellular space | - | LCAT | -
24-Dehydrocholesterol Reductase [Precursor] | Zymosterol intermediate 2 + FADH -> 5a-Cholest-8-en-3b-ol + FAD | endoplasmic reticulum | - | DHCR24 | -
C-3 Sterol Dehydrogenase (4-Methylzymosterol) | "4a-Carboxy-4b-methyl-5a-cholesta-8,24-dien-3b-ol" + NAD -> Hydrogen Ion + CO2 + 3-Keto-4-methylzymosterol + NADH | endoplasmic reticulum | 5.3.3.1 | NSDHL | -
"(S)-3-Hydroxy-3-Methylglutaryl Coenzyme A Acetoacetyl Coenzyme A-Lyase (Coa-Acetylating) Synthesis And Degradation of Ketone Bodies Valine, Leucine And Isoleucine Degradation " | Hydrogen Ion + CoA + 3-Hydroxy-3-methylglutaryl-CoA <-> H2O + Acetyl-CoA + Acetoacetyl-CoA | compartment x | 2.3.3.10 | HMGCS1 | -
Acetyl Coenzyme A C-Acetyltransferase | 2 Acetyl-CoA -> CoA + Acetoacetyl-CoA | compartment x | 2.3.1.9 | KRT17 | -
(R)-Mevalonate:NADP+ Oxidoreductase (Coa Acylating) | 2 Hydrogen Ion + 2 NADPH + 3-Hydroxy-3-methylglutaryl-CoA -> CoA + 2 NADP + Mevalonic acid | compartment x | 1.1.1.34 | HMGCR | -
C-3 Sterol Dehydrogenase (4-Methylzymosterol) | "4a-Carboxy-4b-methyl-5a-cholesta-8,24-dien-3b-ol" + NAD -> Hydrogen Ion + CO2 + 3-Keto-4-methylzymosterol + NADH | endoplasmic reticulum | 5.3.3.1 | NSDHL | -
Hydroxymethylglutaryl Coenzyme A Lyase | 3-Hydroxy-3-methylglutaryl-CoA -> Acetyl-CoA + Acetoacetic acid | compartment x | 4.1.3.4 | HMGCL | -
C-3 Sterol Dehydrogenase (4-Methylzymosterol) | NADP + "4a-Carboxy-4b-methyl-5a-cholesta-8,24-dien-3b-ol" -> Hydrogen Ion + NADPH + CO2 + 3-Keto-4-methylzymosterol | endoplasmic reticulum | - | NSDHL | -
C-3 Sterol Dehydrogenase (4-Methylzymosterol) | NADP + "4a-Carboxy-4b-methyl-5a-cholesta-8,24-dien-3b-ol" -> Hydrogen Ion + NADPH + CO2 + 3-Keto-4-methylzymosterol | endoplasmic reticulum | - | NSDHL | -
C-3 Sterol Dehydrogenase (4-Methylzymosterol) | "4a-Carboxy-4b-methyl-5a-cholesta-8,24-dien-3b-ol" + NAD -> Hydrogen Ion + CO2 + 3-Keto-4-methylzymosterol + NADH | endoplasmic reticulum | 5.3.3.1 | NSDHL | -
C-14 Sterol Reductase | Hydrogen Ion + "4,4-Dimethylcholesta-8,14,24-trienol" + NADPH -> "4,4-Dimethyl-5a-cholesta-8,24-dien-3-b-ol" + NADP | endoplasmic reticulum | - | TM7SF2 | -
"C-4 Sterol Methyl Oxidase (4, 4-Dimethylzymosterol)" | 3 Hydrogen Ion + 3 NADPH + "4,4-Dimethyl-5a-cholesta-8,24-dien-3-b-ol" + 3 Oxygen -> 3 NADP + "4a-Carboxy-4b-methyl-5a-cholesta-8,24-dien-3b-ol" + 4 H2O | endoplasmic reticulum | - | MSMO1 | -
C-3 Sterol Dehydrogenase (4-Methylzymosterol) | NADP + "4a-Carboxy-4b-methyl-5a-cholesta-8,24-dien-3b-ol" -> Hydrogen Ion + NADPH + 3-Keto-4-methylzymosterol + CO2 | endoplasmic reticulum | - | NSDHL | -
C-4 Methyl Sterol Oxidase | NADP + 3-Keto-4-methylzymosterol + Oxygen -> Hydrogen Ion + NADPH + CO2 + Zymosterol Intermediate 2 | endoplasmic reticulum | - | NSDHL | -
C-3 Sterol Keto Reductase (Zymosterol) | Hydrogen Ion + NADPH + Zymosterol Intermediate 2 -> NADP + Zymosterol intermediate 2 | endoplasmic reticulum | - | HSD17B4 | -
"3-Beta-Hydroxysteroid-Delta (8), Delta (7)-Isomerase" | Zymosterol intermediate 2 -> "5a-Cholesta-7,24-dien-3b-ol" | endoplasmic reticulum | 5.3.3.5 | EBP | -
Lathosterol Oxidase | Hydrogen Ion + NADPH + Oxygen + "5a-Cholesta-7,24-dien-3b-ol" -> NADP + 2 H2O + 7-Dehydrodesmosterol | endoplasmic reticulum | - | SC5D | -
7-Dehydrocholesterol Reductase | Hydrogen Ion + NADPH + 7-Dehydrodesmosterol -> NADP + Desmosterol | endoplasmic reticulum | 1.3.1.21 | DHCR7 | -
"Lanosterol, NADPH:Oxygen Oxidoreductase (14-Methyl Cleaving)" | 2 Hydrogen Ion + 3 NADPH + 3 Oxygen + Lanosterin -> "4,4-Dimethylcholesta-8,14,24-trienol" + 3 NADP + 4 H2O + Formic acid | endoplasmic reticulum | 1.14.13.70 | CYP51A1 | -
"Squalene Epoxidase, Endoplasmic Reticular (NADP)" | Hydrogen Ion + NADPH + Oxygen + Squalene -> NADP + H2O + "(S)-2,3-Epoxysqualene" | endoplasmic reticulum | 1.14.14.17, 1.14.99.7 | SQLE | -
Lanosterol Synthase | "(S)-2,3-Epoxysqualene" -> Lanosterin | endoplasmic reticulum | 5.4.99.7 | LSS | -
Squalene Synthase | Hydrogen Ion + NADPH + 2 Farnesyl pyrophosphate -> NADP + 2 Pyrophosphate + Squalene | endoplasmic reticulum | 2.5.1.21 | FDFT1 | -
Hydroxymethylglutaryl Coenzyme A Synthase (Ir) | H2O + Acetyl-CoA + Acetoacetyl-CoA -> Hydrogen Ion + CoA + 3-Hydroxy-3-methylglutaryl-CoA | mitochondrion | 4.1.3.5 | HMGCS2 | -
Hydroxymethylglutaryl Coenzyme A Lyase | 3-Hydroxy-3-methylglutaryl-CoA -> Acetyl-CoA + Acetoacetic acid | mitochondrion | 4.1.3.4 | HMGCL or HMGCLL1 | -
Acetyl Coenzyme A C-Acetyltransferase | 2 Acetyl-CoA -> CoA + Acetoacetyl-CoA | compartment x | 2.3.1.9 | KRT17 | -
"(S)-3-Hydroxy-3-Methylglutaryl Coenzyme A Acetoacetyl Coenzyme A-Lyase (Coa-Acetylating) Synthesis And Degradation of Ketone Bodies Valine, Leucine And Isoleucine Degradation " | Hydrogen Ion + CoA + 3-Hydroxy-3-methylglutaryl-CoA <-> Acetyl-CoA + Acetoacetyl-CoA + H2O | compartment x | 2.3.3.10 | HMGCS1 | -
Dimethylallyltranstransferase | Dimethylallylpyrophosphate + Isopentenyl pyrophosphate -> Pyrophosphate + Geranyl-PP | compartment x | 2.5.1.1 | FDPS | -
Geranyltranstransferase | Isopentenyl pyrophosphate + Geranyl-PP -> Pyrophosphate + Farnesyl pyrophosphate | compartment x | 2.5.1.10 | FDPS | -
Diphosphomevalonate Decarboxylase | ATP + (S)-5-Diphosphomevalonic acid -> ADP + CO2 + Isopentenyl pyrophosphate + Phosphate | compartment x | 4.1.1.33 | MVD | -
Isopentenyl-Diphosphate D-Isomerase | Isopentenyl pyrophosphate <-> Dimethylallylpyrophosphate | compartment x | 5.3.3.2 | IDI1 or IDI2 | -
Hydroxymethylglutaryl Coenzyme A Synthase (Ir) | H2O + Acetyl-CoA + Acetoacetyl-CoA -> Hydrogen Ion + CoA + 3-Hydroxy-3-methylglutaryl-CoA | mitochondrion | 4.1.3.5 | HMGCS2 | -
Cholesterol Monooxygenase | Oxygen + Hydrogen Ion + NADPH + Cholesterol -> H2O + NADP + 20alpha-Hydroxycholesterol | mitochondrion | 1.14.15.6 | - | -
Hydroxymethylglutaryl Coenzyme A Lyase | 3-Hydroxy-3-methylglutaryl-CoA -> Acetyl-CoA + Acetoacetic acid | mitochondrion | 4.1.3.4 | HMGCL or HMGCLL1 | -
Acetoacetate:Coa Ligase (AMP-Forming) | CoA + Acetoacetic acid + ATP -> Acetoacetyl-CoA + AMP + Pyrophosphate | mitochondrion | 6.2.1.16 | AACS | -
Mevalonate Kinase (ATP) | ATP + Mevalonic acid -> Hydrogen Ion + ADP + Mevalonic acid-5P | compartment x | 2.7.1.36 | MVK | -
Phosphomevalonate Kinase | ATP + Mevalonic acid-5P -> ADP + (S)-5-Diphosphomevalonic acid | compartment x | 2.7.4.2 | PMVK | -
(R)-Mevalonate:NADP+ Oxidoreductase (Coa Acylating) | 2 Hydrogen Ion + 3-Hydroxy-3-methylglutaryl-CoA + 2 NADPH -> CoA + 2 NADP + Mevalonic acid | compartment x | 1.1.1.34 | HMGCR | -
Hydroxymethylglutaryl Coenzyme A Synthase (Ir) | H2O + Acetyl-CoA + Acetoacetyl-CoA -> Hydrogen Ion + CoA + 3-Hydroxy-3-methylglutaryl-CoA | mitochondrion | 4.1.3.5 | HMGCS2 | -
Hydroxymethylglutaryl Coenzyme A Lyase | 3-Hydroxy-3-methylglutaryl-CoA -> Acetyl-CoA + Acetoacetic acid | mitochondrion | 4.1.3.4 | HMGCL or HMGCLL1 | -
Hydroxymethylglutaryl Coenzyme A Synthase (Ir) | H2O + Acetyl-CoA + Acetoacetyl-CoA -> Hydrogen Ion + CoA + 3-Hydroxy-3-methylglutaryl-CoA | mitochondrion | 4.1.3.5 | HMGCS2 | -
Hydroxymethylglutaryl Coenzyme A Lyase | 3-Hydroxy-3-methylglutaryl-CoA -> Acetyl-CoA + Acetoacetic acid | mitochondrion | 4.1.3.4 | HMGCL or HMGCLL1 | -
Dimethylallyltranstransferase | Dimethylallylpyrophosphate + Isopentenyl pyrophosphate -> Pyrophosphate + Geranyl-PP | compartment x | 2.5.1.1 | FDPS | -
Geranyltranstransferase | Isopentenyl pyrophosphate + Geranyl-PP -> Pyrophosphate + Farnesyl pyrophosphate | compartment x | 2.5.1.10 | FDPS | -
Diphosphomevalonate Decarboxylase | ATP + (S)-5-Diphosphomevalonic acid -> ADP + CO2 + Isopentenyl pyrophosphate + Phosphate | compartment x | 4.1.1.33 | MVD | -
Isopentenyl-Diphosphate D-Isomerase | Isopentenyl pyrophosphate <-> Dimethylallylpyrophosphate | compartment x | 5.3.3.2 | IDI1 or IDI2 | -
Hydroxymethylglutaryl Coenzyme A Synthase (Ir) | H2O + Acetyl-CoA + Acetoacetyl-CoA -> Hydrogen Ion + CoA + 3-Hydroxy-3-methylglutaryl-CoA | mitochondrion | 4.1.3.5 | HMGCS2 | -
Hydroxymethylglutaryl Coenzyme A Lyase | 3-Hydroxy-3-methylglutaryl-CoA -> Acetyl-CoA + Acetoacetic acid | mitochondrion | 4.1.3.4 | HMGCL or HMGCLL1 | -
Acetoacetate:Coa Ligase (AMP-Forming) | CoA + Acetoacetic acid + ATP -> Acetoacetyl-CoA + AMP + Pyrophosphate | mitochondrion | 6.2.1.16 | AACS | -
Mevalonate Kinase (ATP) | ATP + Mevalonic acid -> Hydrogen Ion + ADP + Mevalonic acid-5P | compartment x | 2.7.1.36 | MVK | -
Phosphomevalonate Kinase | ATP + Mevalonic acid-5P -> ADP + (S)-5-Diphosphomevalonic acid | compartment x | 2.7.4.2 | PMVK | -
(R)-Mevalonate:NADP+ Oxidoreductase (Coa Acylating) | 2 Hydrogen Ion + 3-Hydroxy-3-methylglutaryl-CoA + 2 NADPH -> CoA + 2 NADP + Mevalonic acid | compartment x | 1.1.1.34 | HMGCR | -
Hydroxymethylglutaryl Coenzyme A Synthase (Ir) | H2O + Acetyl-CoA + Acetoacetyl-CoA -> Hydrogen Ion + CoA + 3-Hydroxy-3-methylglutaryl-CoA | mitochondrion | 4.1.3.5 | HMGCS2 | -
Hydroxymethylglutaryl Coenzyme A Lyase | 3-Hydroxy-3-methylglutaryl-CoA -> Acetyl-CoA + Acetoacetic acid | mitochondrion | 4.1.3.4 | HMGCL or HMGCLL1 | -
Hydroxymethylglutaryl Coenzyme A Synthase (Ir) | H2O + Acetyl-CoA + Acetoacetyl-CoA -> Hydrogen Ion + CoA + 3-Hydroxy-3-methylglutaryl-CoA | mitochondrion | 4.1.3.5 | HMGCS2 | -
Hydroxymethylglutaryl Coenzyme A Lyase | 3-Hydroxy-3-methylglutaryl-CoA -> Acetyl-CoA + Acetoacetic acid | mitochondrion | 4.1.3.4 | HMGCL or HMGCLL1 | -
Acetoacetate:Coa Ligase (AMP-Forming) | CoA + Acetoacetic acid + ATP -> Acetoacetyl-CoA + AMP + Pyrophosphate | mitochondrion | 6.2.1.16 | AACS | -
Dimethylallyltranstransferase | Dimethylallylpyrophosphate + Isopentenyl pyrophosphate -> Pyrophosphate + Geranyl-PP | compartment x | 2.5.1.1 | FDPS | -
Geranyltranstransferase | Isopentenyl pyrophosphate + Geranyl-PP -> Pyrophosphate + Farnesyl pyrophosphate | compartment x | 2.5.1.10 | FDPS | -
Diphosphomevalonate Decarboxylase | ATP + (S)-5-Diphosphomevalonic acid -> ADP + CO2 + Isopentenyl pyrophosphate + Phosphate | compartment x | 4.1.1.33 | MVD | -
Isopentenyl-Diphosphate D-Isomerase | Isopentenyl pyrophosphate <-> Dimethylallylpyrophosphate | compartment x | 5.3.3.2 | IDI1 or IDI2 | -
Hydroxymethylglutaryl Coenzyme A Synthase (Ir) | H2O + Acetyl-CoA + Acetoacetyl-CoA -> Hydrogen Ion + CoA + 3-Hydroxy-3-methylglutaryl-CoA | mitochondrion | 4.1.3.5 | HMGCS2 | -
Hydroxymethylglutaryl Coenzyme A Lyase | 3-Hydroxy-3-methylglutaryl-CoA -> Acetyl-CoA + Acetoacetic acid | mitochondrion | 4.1.3.4 | HMGCL or HMGCLL1 | -
Acetoacetate:Coa Ligase (AMP-Forming) | CoA + Acetoacetic acid + ATP -> Acetoacetyl-CoA + AMP + Pyrophosphate | mitochondrion | 6.2.1.16 | AACS | -
Mevalonate Kinase (ATP) | ATP + Mevalonic acid -> Hydrogen Ion + ADP + Mevalonic acid-5P | compartment x | 2.7.1.36 | MVK | -
Phosphomevalonate Kinase | ATP + Mevalonic acid-5P -> ADP + (S)-5-Diphosphomevalonic acid | compartment x | 2.7.4.2 | PMVK | -
(R)-Mevalonate:NADP+ Oxidoreductase (Coa Acylating) | 2 Hydrogen Ion + 3-Hydroxy-3-methylglutaryl-CoA + 2 NADPH -> CoA + 2 NADP + Mevalonic acid | compartment x | 1.1.1.34 | HMGCR | -
Hydroxymethylglutaryl Coenzyme A Synthase (Ir) | H2O + Acetyl-CoA + Acetoacetyl-CoA -> Hydrogen Ion + CoA + 3-Hydroxy-3-methylglutaryl-CoA | mitochondrion | 4.1.3.5 | HMGCS2 | -
Hydroxymethylglutaryl Coenzyme A Lyase | 3-Hydroxy-3-methylglutaryl-CoA -> Acetyl-CoA + Acetoacetic acid | mitochondrion | 4.1.3.4 | HMGCL or HMGCLL1 | -
Acetoacetate:Coa Ligase (AMP-Forming) | CoA + Acetoacetic acid + ATP -> Acetoacetyl-CoA + AMP + Pyrophosphate | mitochondrion | 6.2.1.16 | AACS | -
Acetyl Coenzyme A C-Acetyltransferase | 2 Acetyl-CoA -> CoA + Acetoacetyl-CoA | compartment x | 2.3.1.9 | KRT17 | -
"(S)-3-Hydroxy-3-Methylglutaryl Coenzyme A Acetoacetyl Coenzyme A-Lyase (Coa-Acetylating) Synthesis And Degradation of Ketone Bodies Valine, Leucine And Isoleucine Degradation " | Hydrogen Ion + CoA + 3-Hydroxy-3-methylglutaryl-CoA <-> Acetyl-CoA + Acetoacetyl-CoA + H2O | compartment x | 2.3.3.10 | HMGCS1 | -
C-14 Sterol Reductase | Hydrogen Ion + NADPH + "4,4-Dimethylcholesta-8,14,24-trienol" -> NADP + "4,4-Dimethyl-5a-cholesta-8,24-dien-3-b-ol" | endoplasmic reticulum | - | TM7SF2 | -
"C-4 Sterol Methyl Oxidase (4, 4-Dimethylzymosterol)" | 3 Oxygen + 3 Hydrogen Ion + 3 NADPH + "4,4-Dimethyl-5a-cholesta-8,24-dien-3-b-ol" -> 4 H2O + 3 NADP + "4a-Carboxy-4b-methyl-5a-cholesta-8,24-dien-3b-ol" | endoplasmic reticulum | - | MSMO1 | -
C-3 Sterol Dehydrogenase (4-Methylzymosterol) | NADP + "4a-Carboxy-4b-methyl-5a-cholesta-8,24-dien-3b-ol" -> Hydrogen Ion + NADPH + CO2 + 3-Keto-4-methylzymosterol | endoplasmic reticulum | - | NSDHL | -
C-4 Methyl Sterol Oxidase | Oxygen + NADP + 3-Keto-4-methylzymosterol -> Hydrogen Ion + NADPH + CO2 + Zymosterol Intermediate 2 | endoplasmic reticulum | - | NSDHL | -
C-3 Sterol Keto Reductase (Zymosterol) | Hydrogen Ion + NADPH + Zymosterol Intermediate 2 -> NADP + Zymosterol intermediate 2 | endoplasmic reticulum | - | HSD17B4 | -
"3-Beta-Hydroxysteroid-Delta (8), Delta (7)-Isomerase" | Zymosterol intermediate 2 -> "5a-Cholesta-7,24-dien-3b-ol" | endoplasmic reticulum | 5.3.3.5 | EBP | -
Lathosterol Oxidase | Oxygen + Hydrogen Ion + NADPH + "5a-Cholesta-7,24-dien-3b-ol" -> 2 H2O + NADP + 7-Dehydrodesmosterol | endoplasmic reticulum | - | SC5D | -
7-Dehydrocholesterol Reductase | Hydrogen Ion + NADPH + 7-Dehydrodesmosterol -> NADP + Desmosterol | endoplasmic reticulum | 1.3.1.21 | DHCR7 | -
Lanosterol D24-Reductase | NADP + Lathosterol <-> Hydrogen Ion + NADPH + "5a-Cholesta-7,24-dien-3b-ol" | endoplasmic reticulum | 1.3.1.72 | DHCR24 | -
7-Dehydrocholesterol Reductase | 7-Dehydrocholesterol + Hydrogen Ion + NADPH -> NADP + Cholesterol | endoplasmic reticulum | 1.3.1.21 | DHCR7 | -
Lathosterol Oxidase | Oxygen + Hydrogen Ion + NADPH + Lathosterol -> 7-Dehydrocholesterol + 2 H2O + NADP | endoplasmic reticulum | 1.14.21.6 | SC5D or CYP7A1 | -
"Squalene Epoxidase, Endoplasmic Reticular (NADP)" | Oxygen + Hydrogen Ion + NADPH + Squalene -> H2O + NADP + "(S)-2,3-Epoxysqualene" | endoplasmic reticulum | 1.14.14.17, 1.14.99.7 | SQLE | -
Lanosterol Synthase | "(S)-2,3-Epoxysqualene" -> Lanosterin | endoplasmic reticulum | 5.4.99.7 | LSS | -
"Lanosterol, NADPH:Oxygen Oxidoreductase (14-Methyl Cleaving)" | 3 Oxygen + 2 Hydrogen Ion + 3 NADPH + Lanosterin -> 4 H2O + 3 NADP + "4,4-Dimethylcholesta-8,14,24-trienol" + Formic acid | endoplasmic reticulum | 1.14.13.70 | CYP51A1 | -
Squalene Synthase | Hydrogen Ion + NADPH + 2 Farnesyl pyrophosphate -> NADP + 2 Pyrophosphate + Squalene | endoplasmic reticulum | 2.5.1.21 | FDFT1 | -
Delta24-Sterol Reductase | Hydrogen Ion + NADPH + Zymosterol intermediate 2 -> NADP + 5a-Cholest-8-en-3b-ol | endoplasmic reticulum | 1.3.1.72 | DHCR24 | -
"3-Beta-Hydroxysteroid-Delta (8), Delta (7)-Isomerase" | 5a-Cholest-8-en-3b-ol -> Lathosterol | endoplasmic reticulum | 5.3.3.5 | EBP | -
C-4 Methyl Sterol Oxidase | Oxygen + 3-Keto-4-methylzymosterol + NAD -> Hydrogen Ion + CO2 + NADH + Zymosterol Intermediate 2 | endoplasmic reticulum | - | MSMO1 or NSDHL | -
C-3 Sterol Dehydrogenase (4-Methylzymosterol) | "4a-Carboxy-4b-methyl-5a-cholesta-8,24-dien-3b-ol" + NAD -> Hydrogen Ion + CO2 + 3-Keto-4-methylzymosterol + NADH | endoplasmic reticulum | 5.3.3.1 | NSDHL | -
Dimethylallyltranstransferase | Dimethylallylpyrophosphate + Isopentenyl pyrophosphate -> Pyrophosphate + Geranyl-PP | compartment x | 2.5.1.1 | FDPS | -
Geranyltranstransferase | Isopentenyl pyrophosphate + Geranyl-PP -> Pyrophosphate + Farnesyl pyrophosphate | compartment x | 2.5.1.10 | FDPS | -
Diphosphomevalonate Decarboxylase | ATP + (S)-5-Diphosphomevalonic acid -> ADP + CO2 + Isopentenyl pyrophosphate + Phosphate | compartment x | 4.1.1.33 | MVD | -
Isopentenyl-Diphosphate D-Isomerase | Isopentenyl pyrophosphate <-> Dimethylallylpyrophosphate | compartment x | 5.3.3.2 | IDI1 or IDI2 | -
Hydroxymethylglutaryl Coenzyme A Synthase (Ir) | H2O + Acetyl-CoA + Acetoacetyl-CoA -> Hydrogen Ion + CoA + 3-Hydroxy-3-methylglutaryl-CoA | mitochondrion | 4.1.3.5 | HMGCS2 | -
Hydroxymethylglutaryl Coenzyme A Lyase | 3-Hydroxy-3-methylglutaryl-CoA -> Acetyl-CoA + Acetoacetic acid | mitochondrion | 4.1.3.4 | HMGCL or HMGCLL1 | -
Mevalonate Kinase (ATP) | ATP + Mevalonic acid -> Hydrogen Ion + ADP + Mevalonic acid-5P | compartment x | 2.7.1.36 | MVK | -
Phosphomevalonate Kinase | ATP + Mevalonic acid-5P -> ADP + (S)-5-Diphosphomevalonic acid | compartment x | 2.7.4.2 | PMVK | -
(R)-Mevalonate:NADP+ Oxidoreductase (Coa Acylating) | 2 Hydrogen Ion + 3-Hydroxy-3-methylglutaryl-CoA + 2 NADPH -> CoA + 2 NADP + Mevalonic acid | compartment x | 1.1.1.34 | HMGCR | -
Hydroxymethylglutaryl Coenzyme A Synthase (Ir) | H2O + Acetyl-CoA + Acetoacetyl-CoA -> Hydrogen Ion + CoA + 3-Hydroxy-3-methylglutaryl-CoA | mitochondrion | 4.1.3.5 | HMGCS2 | -
Hydroxymethylglutaryl Coenzyme A Lyase | 3-Hydroxy-3-methylglutaryl-CoA -> Acetyl-CoA + Acetoacetic acid | mitochondrion | 4.1.3.4 | HMGCL or HMGCLL1 | -
C-14 Sterol Reductase | Hydrogen Ion + NADPH + "4,4-Dimethylcholesta-8,14,24-trienol" -> NADP + "4,4-Dimethyl-5a-cholesta-8,24-dien-3-b-ol" | endoplasmic reticulum | - | TM7SF2 | -
"C-4 Sterol Methyl Oxidase (4, 4-Dimethylzymosterol)" | 3 Oxygen + 3 Hydrogen Ion + 3 NADPH + "4,4-Dimethyl-5a-cholesta-8,24-dien-3-b-ol" -> 4 H2O + 3 NADP + "4a-Carboxy-4b-methyl-5a-cholesta-8,24-dien-3b-ol" | endoplasmic reticulum | - | MSMO1 | -
C-3 Sterol Dehydrogenase (4-Methylzymosterol) | NADP + "4a-Carboxy-4b-methyl-5a-cholesta-8,24-dien-3b-ol" -> Hydrogen Ion + NADPH + CO2 + 3-Keto-4-methylzymosterol | endoplasmic reticulum | - | NSDHL | -
C-4 Methyl Sterol Oxidase | Oxygen + 3-Keto-4-methylzymosterol + NAD -> Hydrogen Ion + CO2 + NADH + Zymosterol Intermediate 2 | endoplasmic reticulum | - | MSMO1 or NSDHL | -
C-3 Sterol Keto Reductase (Zymosterol) | Hydrogen Ion + NADPH + Zymosterol Intermediate 2 -> NADP + Zymosterol intermediate 2 | endoplasmic reticulum | - | HSD17B4 | -
"3-Beta-Hydroxysteroid-Delta (8), Delta (7)-Isomerase" | Zymosterol intermediate 2 -> "5a-Cholesta-7,24-dien-3b-ol" | endoplasmic reticulum | 5.3.3.5 | EBP | -
24-Dehydrocholesterol Reductase [Precursor] | FADH + "5a-Cholesta-7,24-dien-3b-ol" -> FAD + Lathosterol | endoplasmic reticulum | - | DHCR24 or CYP7A1 | -
Lathosterol Oxidase | Oxygen + Hydrogen Ion + NADPH + Lathosterol -> 7-Dehydrocholesterol + 2 H2O + NADP | endoplasmic reticulum | 1.14.21.6 | SC5D or CYP7A1 | -
Lanosterol D24-Reductase | NADP + Lathosterol <-> Hydrogen Ion + NADPH + "5a-Cholesta-7,24-dien-3b-ol" | endoplasmic reticulum | 1.3.1.72 | DHCR24 | -
"Squalene Epoxidase, Endoplasmic Reticular (NADP)" | Oxygen + Hydrogen Ion + NADPH + Squalene -> H2O + NADP + "(S)-2,3-Epoxysqualene" | endoplasmic reticulum | 1.14.14.17, 1.14.99.7 | SQLE | -
Lanosterol Synthase | "(S)-2,3-Epoxysqualene" -> Lanosterin | endoplasmic reticulum | 5.4.99.7 | LSS | -
"Lanosterol, NADPH:Oxygen Oxidoreductase (14-Methyl Cleaving)" | 3 Oxygen + 2 Hydrogen Ion + 3 NADPH + Lanosterin -> 4 H2O + 3 NADP + "4,4-Dimethylcholesta-8,14,24-trienol" + Formic acid | endoplasmic reticulum | 1.14.13.70 | CYP51A1 | -
Squalene Synthase | Hydrogen Ion + NADPH + 2 Farnesyl pyrophosphate -> NADP + 2 Pyrophosphate + Squalene | endoplasmic reticulum | 2.5.1.21 | FDFT1 | -
C-3 Sterol Dehydrogenase (4-Methylzymosterol) | "4a-Carboxy-4b-methyl-5a-cholesta-8,24-dien-3b-ol" + NAD -> Hydrogen Ion + CO2 + 3-Keto-4-methylzymosterol + NADH | endoplasmic reticulum | 5.3.3.1 | NSDHL | -
Hydroxymethylglutaryl Coenzyme A Synthase (Ir) | H2O + Acetyl-CoA + Acetoacetyl-CoA -> Hydrogen Ion + CoA + 3-Hydroxy-3-methylglutaryl-CoA | mitochondrion | 4.1.3.5 | HMGCS2 | -
Hydroxymethylglutaryl Coenzyme A Lyase | 3-Hydroxy-3-methylglutaryl-CoA -> Acetyl-CoA + Acetoacetic acid | mitochondrion | 4.1.3.4 | HMGCL or HMGCLL1 | -
C-14 Sterol Reductase | Hydrogen Ion + NADPH + "4,4-Dimethylcholesta-8,14,24-trienol" -> NADP + "4,4-Dimethyl-5a-cholesta-8,24-dien-3-b-ol" | endoplasmic reticulum | - | TM7SF2 | -
"C-4 Sterol Methyl Oxidase (4, 4-Dimethylzymosterol)" | 3 Oxygen + 3 Hydrogen Ion + 3 NADPH + "4,4-Dimethyl-5a-cholesta-8,24-dien-3-b-ol" -> 4 H2O + 3 NADP + "4a-Carboxy-4b-methyl-5a-cholesta-8,24-dien-3b-ol" | endoplasmic reticulum | - | MSMO1 | -
C-3 Sterol Dehydrogenase (4-Methylzymosterol) | "4a-Carboxy-4b-methyl-5a-cholesta-8,24-dien-3b-ol" + NAD -> Hydrogen Ion + CO2 + 3-Keto-4-methylzymosterol + NADH | endoplasmic reticulum | 5.3.3.1 | NSDHL | -
C-4 Methyl Sterol Oxidase | Oxygen + 3-Keto-4-methylzymosterol + NAD -> Hydrogen Ion + CO2 + NADH + Zymosterol Intermediate 2 | endoplasmic reticulum | - | MSMO1 or NSDHL | -
C-3 Sterol Keto Reductase (Zymosterol) | Hydrogen Ion + NADPH + Zymosterol Intermediate 2 -> NADP + Zymosterol intermediate 2 | endoplasmic reticulum | - | HSD17B4 | -
"3-Beta-Hydroxysteroid-Delta (8), Delta (7)-Isomerase" | Zymosterol intermediate 2 -> "5a-Cholesta-7,24-dien-3b-ol" | endoplasmic reticulum | 5.3.3.5 | EBP | -
Lathosterol Oxidase | Oxygen + Hydrogen Ion + NADPH + "5a-Cholesta-7,24-dien-3b-ol" -> 2 H2O + NADP + 7-Dehydrodesmosterol | endoplasmic reticulum | - | SC5D | -
7-Dehydrocholesterol Reductase | Hydrogen Ion + NADPH + 7-Dehydrodesmosterol -> NADP + Desmosterol | endoplasmic reticulum | 1.3.1.21 | DHCR7 | -
"Squalene Epoxidase, Endoplasmic Reticular (NADP)" | Oxygen + Hydrogen Ion + NADPH + Squalene -> H2O + NADP + "(S)-2,3-Epoxysqualene" | endoplasmic reticulum | 1.14.14.17, 1.14.99.7 | SQLE | -
Lanosterol Synthase | "(S)-2,3-Epoxysqualene" -> Lanosterin | endoplasmic reticulum | 5.4.99.7 | LSS | -
"Lanosterol, NADPH:Oxygen Oxidoreductase (14-Methyl Cleaving)" | 3 Oxygen + 2 Hydrogen Ion + 3 NADPH + Lanosterin -> 4 H2O + 3 NADP + "4,4-Dimethylcholesta-8,14,24-trienol" + Formic acid | endoplasmic reticulum | 1.14.13.70 | CYP51A1 | -
Squalene Synthase | Hydrogen Ion + NADPH + 2 Farnesyl pyrophosphate -> NADP + 2 Pyrophosphate + Squalene | endoplasmic reticulum | 2.5.1.21 | FDFT1 | -
Hydroxymethylglutaryl Coenzyme A Synthase (Ir) | H2O + Acetyl-CoA + Acetoacetyl-CoA -> Hydrogen Ion + CoA + 3-Hydroxy-3-methylglutaryl-CoA | mitochondrion | 4.1.3.5 | HMGCS2 | -
Hydroxymethylglutaryl Coenzyme A Lyase | 3-Hydroxy-3-methylglutaryl-CoA -> Acetyl-CoA + Acetoacetic acid | mitochondrion | 4.1.3.4 | HMGCL or HMGCLL1 | -
Hydroxymethylglutaryl Coenzyme A Synthase (Ir) | H2O + Acetyl-CoA + Acetoacetyl-CoA -> Hydrogen Ion + CoA + 3-Hydroxy-3-methylglutaryl-CoA | mitochondrion | 4.1.3.5 | HMGCS2 | -
Hydroxymethylglutaryl Coenzyme A Lyase | 3-Hydroxy-3-methylglutaryl-CoA -> Acetyl-CoA + Acetoacetic acid | mitochondrion | 4.1.3.4 | HMGCL or HMGCLL1 | -
Hydroxymethylglutaryl Coenzyme A Synthase (Ir) | H2O + Acetyl-CoA + Acetoacetyl-CoA -> Hydrogen Ion + CoA + 3-Hydroxy-3-methylglutaryl-CoA | mitochondrion | 4.1.3.5 | HMGCS2 | -
Hydroxymethylglutaryl Coenzyme A Lyase | 3-Hydroxy-3-methylglutaryl-CoA -> Acetyl-CoA + Acetoacetic acid | mitochondrion | 4.1.3.4 | HMGCL or HMGCLL1 | -
C-14 Sterol Reductase | Hydrogen Ion + NADPH + "4,4-Dimethylcholesta-8,14,24-trienol" -> NADP + "4,4-Dimethyl-5a-cholesta-8,24-dien-3-b-ol" | endoplasmic reticulum | - | TM7SF2 | -
"C-4 Sterol Methyl Oxidase (4, 4-Dimethylzymosterol)" | 3 Oxygen + 3 Hydrogen Ion + 3 NADPH + "4,4-Dimethyl-5a-cholesta-8,24-dien-3-b-ol" -> 4 H2O + 3 NADP + "4a-Carboxy-4b-methyl-5a-cholesta-8,24-dien-3b-ol" | endoplasmic reticulum | - | MSMO1 | -
C-3 Sterol Dehydrogenase (4-Methylzymosterol) | NADP + "4a-Carboxy-4b-methyl-5a-cholesta-8,24-dien-3b-ol" -> Hydrogen Ion + NADPH + CO2 + 3-Keto-4-methylzymosterol | endoplasmic reticulum | - | NSDHL | -
C-4 Methyl Sterol Oxidase | Oxygen + 3-Keto-4-methylzymosterol + NAD -> Hydrogen Ion + CO2 + NADH + Zymosterol Intermediate 2 | endoplasmic reticulum | - | MSMO1 or NSDHL | -
C-3 Sterol Keto Reductase (Zymosterol) | Hydrogen Ion + NADPH + Zymosterol Intermediate 2 -> NADP + Zymosterol intermediate 2 | endoplasmic reticulum | - | HSD17B4 | -
24-Dehydrocholesterol Reductase [Precursor] | Zymosterol intermediate 2 + FADH -> FAD + 5a-Cholest-8-en-3b-ol | endoplasmic reticulum | - | DHCR24 | -
"3-Beta-Hydroxysteroid-Delta (8), Delta (7)-Isomerase" | 5a-Cholest-8-en-3b-ol -> Lathosterol | endoplasmic reticulum | 5.3.3.5 | EBP | -
Lanosterol D24-Reductase | NADP + Lathosterol <-> Hydrogen Ion + NADPH + "5a-Cholesta-7,24-dien-3b-ol" | endoplasmic reticulum | 1.3.1.72 | DHCR24 | -
"Squalene Epoxidase, Endoplasmic Reticular (NADP)" | Oxygen + Hydrogen Ion + NADPH + Squalene -> H2O + NADP + "(S)-2,3-Epoxysqualene" | endoplasmic reticulum | 1.14.14.17, 1.14.99.7 | SQLE | -
Lanosterol Synthase | "(S)-2,3-Epoxysqualene" -> Lanosterin | endoplasmic reticulum | 5.4.99.7 | LSS | -
"Lanosterol, NADPH:Oxygen Oxidoreductase (14-Methyl Cleaving)" | 3 Oxygen + 2 Hydrogen Ion + 3 NADPH + Lanosterin -> 4 H2O + 3 NADP + "4,4-Dimethylcholesta-8,14,24-trienol" + Formic acid | endoplasmic reticulum | 1.14.13.70 | CYP51A1 | -
Squalene Synthase | Hydrogen Ion + NADPH + 2 Farnesyl pyrophosphate -> NADP + 2 Pyrophosphate + Squalene | endoplasmic reticulum | 2.5.1.21 | FDFT1 | -
"3-Beta-Hydroxysteroid-Delta (8), Delta (7)-Isomerase" | Zymosterol intermediate 2 -> "5a-Cholesta-7,24-dien-3b-ol" | endoplasmic reticulum | 5.3.3.5 | EBP | -
Hydroxymethylglutaryl Coenzyme A Synthase (Ir) | H2O + Acetyl-CoA + Acetoacetyl-CoA -> Hydrogen Ion + CoA + 3-Hydroxy-3-methylglutaryl-CoA | mitochondrion | 4.1.3.5 | HMGCS2 | -
Hydroxymethylglutaryl Coenzyme A Lyase | 3-Hydroxy-3-methylglutaryl-CoA -> Acetyl-CoA + Acetoacetic acid | mitochondrion | 4.1.3.4 | HMGCL or HMGCLL1 | -
Dimethylallyltranstransferase | Dimethylallylpyrophosphate + Isopentenyl pyrophosphate -> Pyrophosphate + Geranyl-PP | compartment x | 2.5.1.1 | FDPS | -
Geranyltranstransferase | Isopentenyl pyrophosphate + Geranyl-PP -> Pyrophosphate + Farnesyl pyrophosphate | compartment x | 2.5.1.10 | FDPS | -
Diphosphomevalonate Decarboxylase | ATP + (S)-5-Diphosphomevalonic acid -> ADP + CO2 + Isopentenyl pyrophosphate + Phosphate | compartment x | 4.1.1.33 | MVD | -
Isopentenyl-Diphosphate D-Isomerase | Isopentenyl pyrophosphate <-> Dimethylallylpyrophosphate | compartment x | 5.3.3.2 | IDI1 or IDI2 | -
Hydroxymethylglutaryl Coenzyme A Synthase (Ir) | H2O + Acetyl-CoA + Acetoacetyl-CoA -> Hydrogen Ion + CoA + 3-Hydroxy-3-methylglutaryl-CoA | mitochondrion | 4.1.3.5 | HMGCS2 | -
Hydroxymethylglutaryl Coenzyme A Lyase | 3-Hydroxy-3-methylglutaryl-CoA -> Acetyl-CoA + Acetoacetic acid | mitochondrion | 4.1.3.4 | HMGCL or HMGCLL1 | -
Mevalonate Kinase (ATP) | ATP + Mevalonic acid -> Hydrogen Ion + ADP + Mevalonic acid-5P | compartment x | 2.7.1.36 | MVK | -
Phosphomevalonate Kinase | ATP + Mevalonic acid-5P -> ADP + (S)-5-Diphosphomevalonic acid | compartment x | 2.7.4.2 | PMVK | -
(R)-Mevalonate:NADP+ Oxidoreductase (Coa Acylating) | 2 Hydrogen Ion + 3-Hydroxy-3-methylglutaryl-CoA + 2 NADPH -> CoA + 2 NADP + Mevalonic acid | compartment x | 1.1.1.34 | HMGCR | -
Hydroxymethylglutaryl Coenzyme A Synthase (Ir) | H2O + Acetyl-CoA + Acetoacetyl-CoA -> Hydrogen Ion + CoA + 3-Hydroxy-3-methylglutaryl-CoA | mitochondrion | 4.1.3.5 | HMGCS2 | -
Hydroxymethylglutaryl Coenzyme A Lyase | 3-Hydroxy-3-methylglutaryl-CoA -> Acetyl-CoA + Acetoacetic acid | mitochondrion | 4.1.3.4 | HMGCL or HMGCLL1 | -
Dimethylallyltranstransferase | Dimethylallylpyrophosphate + Isopentenyl pyrophosphate -> Pyrophosphate + Geranyl-PP | compartment x | 2.5.1.1 | FDPS | -
Geranyltranstransferase | Isopentenyl pyrophosphate + Geranyl-PP -> Pyrophosphate + Farnesyl pyrophosphate | compartment x | 2.5.1.10 | FDPS | -
Diphosphomevalonate Decarboxylase | ATP + (S)-5-Diphosphomevalonic acid -> ADP + CO2 + Isopentenyl pyrophosphate + Phosphate | compartment x | 4.1.1.33 | MVD | -
Isopentenyl-Diphosphate D-Isomerase | Isopentenyl pyrophosphate <-> Dimethylallylpyrophosphate | compartment x | 5.3.3.2 | IDI1 or IDI2 | -
Hydroxymethylglutaryl Coenzyme A Synthase (Ir) | H2O + Acetyl-CoA + Acetoacetyl-CoA -> Hydrogen Ion + CoA + 3-Hydroxy-3-methylglutaryl-CoA | mitochondrion | 4.1.3.5 | HMGCS2 | -
Hydroxymethylglutaryl Coenzyme A Lyase | 3-Hydroxy-3-methylglutaryl-CoA -> Acetyl-CoA + Acetoacetic acid | mitochondrion | 4.1.3.4 | HMGCL or HMGCLL1 | -
Mevalonate Kinase (ATP) | ATP + Mevalonic acid -> Hydrogen Ion + ADP + Mevalonic acid-5P | compartment x | 2.7.1.36 | MVK | -
Phosphomevalonate Kinase | ATP + Mevalonic acid-5P -> ADP + (S)-5-Diphosphomevalonic acid | compartment x | 2.7.4.2 | PMVK | -
(R)-Mevalonate:NADP+ Oxidoreductase (Coa Acylating) | 2 Hydrogen Ion + 3-Hydroxy-3-methylglutaryl-CoA + 2 NADPH -> CoA + 2 NADP + Mevalonic acid | compartment x | 1.1.1.34 | HMGCR | -
Acetyl Coenzyme A C-Acetyltransferase | 2 Acetyl-CoA -> CoA + Acetoacetyl-CoA | compartment x | 2.3.1.9 | KRT17 | -
"(S)-3-Hydroxy-3-Methylglutaryl Coenzyme A Acetoacetyl Coenzyme A-Lyase (Coa-Acetylating) Synthesis And Degradation of Ketone Bodies Valine, Leucine And Isoleucine Degradation " | Hydrogen Ion + CoA + 3-Hydroxy-3-methylglutaryl-CoA <-> Acetyl-CoA + Acetoacetyl-CoA + H2O | compartment x | 2.3.3.10 | HMGCS1 | -
Dimethylallyltranstransferase | Dimethylallylpyrophosphate + Isopentenyl pyrophosphate -> Pyrophosphate + Geranyl-PP | compartment x | 2.5.1.1 | FDPS | -
Geranyltranstransferase | Isopentenyl pyrophosphate + Geranyl-PP -> Pyrophosphate + Farnesyl pyrophosphate | compartment x | 2.5.1.10 | FDPS | -
Diphosphomevalonate Decarboxylase | ATP + (S)-5-Diphosphomevalonic acid -> ADP + CO2 + Isopentenyl pyrophosphate + Phosphate | compartment x | 4.1.1.33 | MVD | -
Isopentenyl-Diphosphate D-Isomerase | Isopentenyl pyrophosphate <-> Dimethylallylpyrophosphate | compartment x | 5.3.3.2 | IDI1 or IDI2 | -
Hydroxymethylglutaryl Coenzyme A Synthase (Ir) | H2O + Acetyl-CoA + Acetoacetyl-CoA -> Hydrogen Ion + CoA + 3-Hydroxy-3-methylglutaryl-CoA | mitochondrion | 4.1.3.5 | HMGCS2 | -
Hydroxymethylglutaryl Coenzyme A Lyase | 3-Hydroxy-3-methylglutaryl-CoA -> Acetyl-CoA + Acetoacetic acid | mitochondrion | 4.1.3.4 | HMGCL or HMGCLL1 | -
Mevalonate Kinase (ATP) | ATP + Mevalonic acid -> Hydrogen Ion + ADP + Mevalonic acid-5P | compartment x | 2.7.1.36 | MVK | -
Phosphomevalonate Kinase | ATP + Mevalonic acid-5P -> ADP + (S)-5-Diphosphomevalonic acid | compartment x | 2.7.4.2 | PMVK | -
(R)-Mevalonate:NADP+ Oxidoreductase (Coa Acylating) | 2 Hydrogen Ion + 3-Hydroxy-3-methylglutaryl-CoA + 2 NADPH -> CoA + 2 NADP + Mevalonic acid | compartment x | 1.1.1.34 | HMGCR | -
Hydroxymethylglutaryl Coenzyme A Synthase (Ir) | H2O + Acetyl-CoA + Acetoacetyl-CoA -> Hydrogen Ion + CoA + 3-Hydroxy-3-methylglutaryl-CoA | mitochondrion | 4.1.3.5 | HMGCS2 | -
Hydroxymethylglutaryl Coenzyme A Lyase | 3-Hydroxy-3-methylglutaryl-CoA -> Acetyl-CoA + Acetoacetic acid | mitochondrion | 4.1.3.4 | HMGCL or HMGCLL1 | -
Hydroxymethylglutaryl Coenzyme A Synthase (Ir) | H2O + Acetyl-CoA + Acetoacetyl-CoA -> Hydrogen Ion + CoA + 3-Hydroxy-3-methylglutaryl-CoA | mitochondrion | 4.1.3.5 | HMGCS2 | -
Hydroxymethylglutaryl Coenzyme A Lyase | 3-Hydroxy-3-methylglutaryl-CoA -> Acetyl-CoA + Acetoacetic acid | mitochondrion | 4.1.3.4 | HMGCL or HMGCLL1 | -
Hydroxymethylglutaryl Coenzyme A Synthase (Ir) | H2O + Acetyl-CoA + Acetoacetyl-CoA -> Hydrogen Ion + CoA + 3-Hydroxy-3-methylglutaryl-CoA | mitochondrion | 4.1.3.5 | HMGCS2 | -
Hydroxymethylglutaryl Coenzyme A Lyase | 3-Hydroxy-3-methylglutaryl-CoA -> Acetyl-CoA + Acetoacetic acid | mitochondrion | 4.1.3.4 | HMGCL or HMGCLL1 | -
Hydroxymethylglutaryl Coenzyme A Synthase (Ir) | H2O + Acetyl-CoA + Acetoacetyl-CoA -> Hydrogen Ion + CoA + 3-Hydroxy-3-methylglutaryl-CoA | mitochondrion | 4.1.3.5 | HMGCS2 | -
Hydroxymethylglutaryl Coenzyme A Lyase | 3-Hydroxy-3-methylglutaryl-CoA -> Acetyl-CoA + Acetoacetic acid | mitochondrion | 4.1.3.4 | HMGCL or HMGCLL1 | -
Hydroxymethylglutaryl Coenzyme A Synthase (Ir) | H2O + Acetyl-CoA + Acetoacetyl-CoA -> Hydrogen Ion + CoA + 3-Hydroxy-3-methylglutaryl-CoA | mitochondrion | 4.1.3.5 | HMGCS2 | -
Hydroxymethylglutaryl Coenzyme A Lyase | 3-Hydroxy-3-methylglutaryl-CoA -> Acetyl-CoA + Acetoacetic acid | mitochondrion | 4.1.3.4 | HMGCL or HMGCLL1 | -

Subsystem: Cholesterol metabolism